# Sulfur metabolism - Psychrobacter sp. KH172YL61
KEGG pathway pky00920
Organism: Psychrobacter sp. KH172YL61 (Prokaryotes > Bacteria > other Gammaproteobacteria > Psychrobacter)
Genes are placed on KEGG's reference pathway by orthology. The organism may not use every step.
Class: Metabolism > Energy metabolism

Sulfur is an essential element for life and the metabolism of organic sulfur compounds plays an important role in the global sulfur cycle. Sulfur occurs in various oxidation states ranging from +6 in sulfate to -2 in sulfide (H2S). Sulfate reduction can occur in both an energy consuming assimilatory pathway and an energy producing dissimilatory pathway. The assimilatory pathway, which is found in a wide range of organisms, produces reduced sulfur compounds for the biosynthesis of S-containing amino acids and does not lead to direct excretion of sulfide. In the dissimilatory pathway, which is restricted to obligatory anaerobic bacterial and archaeal lineages, sulfate (or sulfur) is the terminal electron acceptor of the respiratory chain producing large quantities of inorganic sulfide. Both pathways start from the activation of sulfate by reaction with ATP to form adenylyl sulfate (APS). In the assimilatory pathway APS is converted to 3'-phosphoadenylyl sulfate (PAPS) and then reduced to sulfite, and sulfite is further reduced to sulfide by the assimilatory sulfite reductase. In the dissimilatory pathway APS is directly reduced to sulfite, and sulfite is further reduced to sulfide by the dissimilatory sulfite reductase. The capacity for oxidation of sulfur is quite widespread among bacteria and archaea, comprising phototrophs and chemolithoautotrophs. The SOX (sulfur-oxidation) system is a well-known sulfur oxidation pathway and is found in both photosynthetic and non-photosynthetic sulfur-oxidizing bacteria. Green sulfur bacteria and purple sulfur bacteria carry out anoxygenic photosynthesis with reduced sulfur compounds such as sulfide and elemental sulfur, as well as thiosulfate (in some species with the SOX system), as the electron donor for photoautotrophic growth. In some chemolithoautotrophic sulfur oxidizers (such as Thiobacillus denitrificans), it has been suggested that dissimilatory sulfur reduction enzymes operate in the reverse direction, forming a sulfur oxidation pathway from sulfite to APS and then to sulfate.

Reactions
* Sulfate <=> Adenylyl sulfate. ATP + Sulfate <=> Diphosphate + Adenylyl sulfate (R00529, EC 2.7.7.4). Catalysed by sulfate adenylyltransferase: sat (PKHYL_19600).
* 3'-Phosphoadenylyl sulfate => Sulfite. Thioredoxin + 3'-Phosphoadenylyl sulfate <=> Thioredoxin disulfide + Sulfite + Adenosine 3',5'-bisphosphate (R02021, EC 1.8.4.8). Catalysed by phosphoadenosine phosphosulfate reductase: cysH (PKHYL_19550).
* Sulfite <=> Hydrogen sulfide. Hydrogen sulfide + 3 NADP+ + 3 H2O <=> Sulfite + 3 NADPH + 3 H+ (R00858, EC 1.8.1.2). Catalysed by sulfite reductase (NADPH) hemoprotein beta-component: PKHYL_19580.
* 3-(Methylthio)propanoate => 3-(Methylthio)propanoyl-CoA. ATP + 3-(Methylthio)propanoate + CoA <=> AMP + Diphosphate + 3-(Methylthio)propanoyl-CoA (R10820, EC 6.2.1.44). Catalysed by 3-(methylthio)propionyl---CoA ligase: PKHYL_02970, PKHYL_16520, PKHYL_27240.
* L-Serine => O-Acetyl-L-serine. L-Serine + Acetyl-CoA <=> O-Acetyl-L-serine + CoA (R00586, EC 2.3.1.30). Catalysed by serine O-acetyltransferase: cysE (PKHYL_22050).
* O-Succinyl-L-homoserine + Hydrogen sulfide => Succinate + L-Homocysteine. O-Succinyl-L-homoserine + Hydrogen sulfide <=> L-Homocysteine + Succinate (R01288, EC 2.5.1.-). Catalysed by O-succinylhomoserine sulfhydrylase: PKHYL_13740.
* L-Homoserine => O-Succinyl-L-homoserine. Succinyl-CoA + L-Homoserine <=> CoA + O-Succinyl-L-homoserine (R01777, EC 2.3.1.46). Catalysed by homoserine O-acetyltransferase/O-succinyltransferase: metX (PKHYL_06660).

Other genes on the map
* PKHYL_19630: hypothetical protein [K02048]
* sbp (PKHYL_19640): sulfate ABC transporter substrate-binding protein [K02048]
* cysT (PKHYL_19650): sulfate ABC transporter permease [K02046]
* PKHYL_19660: hypothetical protein [K02047]
* PKHYL_19670: hypothetical protein [K02047]
* PKHYL_19680: hypothetical protein [K02045; EC 7.3.2.3]
